A KEGG organism pathway
Organism: Brevundimonas sp. LM2 (Prokaryotes > Bacteria > Alphaproteobacteria > Brevundimonas)
The steps and any description are KEGG's general ones. This genome's genes are matched to them by orthology.

[Reaction sequence 1]
Step 1: ADP => dADP. dADP + Thioredoxin disulfide + H2O <=> Thioredoxin + ADP (R02017, EC 1.17.4.1). Catalysed by ribonucleoside-diphosphate reductase alpha chain: BZG35_00795, BZG35_08830; ribonucleoside-diphosphate reductase beta chain: BZG35_03410.
Step 2: dADP <=> dATP. ATP + dADP <=> ADP + dATP (R01137, EC 2.7.4.6). Catalysed by nucleoside-diphosphate kinase: BZG35_08775.
Step 3: New starting compound: GDP => dGDP. dGDP + Thioredoxin disulfide + H2O <=> GDP + Thioredoxin (R02019, EC 1.17.4.1). Catalysed by ribonucleoside-diphosphate reductase alpha chain: BZG35_00795, BZG35_08830; ribonucleoside-diphosphate reductase beta chain: BZG35_03410.
Step 4: dGDP <=> dGTP. ATP + dGDP <=> ADP + dGTP (R01857, EC 2.7.4.6). Catalysed by nucleoside-diphosphate kinase: BZG35_08775.
Step 5: New starting compound: CDP => dCDP. dCDP + Thioredoxin disulfide + H2O <=> Thioredoxin + CDP (R02024, EC 1.17.4.1). Catalysed by ribonucleoside-diphosphate reductase alpha chain: BZG35_00795, BZG35_08830; ribonucleoside-diphosphate reductase beta chain: BZG35_03410.
Step 6: dCDP <=> dCTP. ATP + dCDP <=> ADP + dCTP (R02326, EC 2.7.4.6). Catalysed by nucleoside-diphosphate kinase: BZG35_08775.
Step 7: New starting compound: UDP <=> dUDP. dUDP + Thioredoxin disulfide + H2O <=> Thioredoxin + UDP (R02018, EC 1.17.4.1). Catalysed by ribonucleoside-diphosphate reductase alpha chain: BZG35_00795, BZG35_08830; ribonucleoside-diphosphate reductase beta chain: BZG35_03410.
Step 8: dUDP <=> dUTP. ATP + dUDP <=> ADP + dUTP (R02331, EC 2.7.4.6). Catalysed by nucleoside-diphosphate kinase: BZG35_08775.

[Reaction sequence 2]
Step 1: UDP <=> dUDP. Reaction R02018 (BZG35_00795, BZG35_08830, BZG35_03410), as in step 7 of reaction sequence 1.
Step 2: dUDP <=> dUTP. Reaction R02331 (BZG35_08775), as in step 8 of reaction sequence 1.
Step 3: dUTP => dUMP. dUTP + H2O <=> dUMP + Diphosphate (R02100, EC 3.6.1.23). Catalysed by dUTP diphosphatase: BZG35_01295.
Step 4: dUMP => dTMP. dUMP + 5,10-Methylenetetrahydrofolate <=> Dihydrofolate + dTMP (R02101, EC 2.1.1.45). Catalysed by thymidylate synthase: BZG35_00280, BZG35_11170.
Step 5: dTMP => dTDP. ATP + dTMP <=> ADP + dTDP (R02094, EC 2.7.4.9). Catalysed by dTMP kinase: BZG35_09860.
Step 6: dTDP <=> dTTP. ATP + dTDP <=> ADP + dTTP (R02093, EC 2.7.4.6). Catalysed by nucleoside-diphosphate kinase: BZG35_08775.

[Reaction sequence 3]
Step 1: IMP => Xanthosine 5'-phosphate. IMP + NAD+ + H2O <=> Xanthosine 5'-phosphate + NADH + H+ (R01130, EC 1.1.1.205). Catalysed by IMP dehydrogenase: BZG35_12390.
Step 2: Xanthosine 5'-phosphate => GMP. ATP + Xanthosine 5'-phosphate + Ammonia <=> AMP + Diphosphate + GMP (R01230, EC 6.3.5.2). Catalysed by GMP synthase (glutamine-hydrolysing): BZG35_12370. Alternatively: ATP + Xanthosine 5'-phosphate + L-Glutamine + H2O <=> AMP + Diphosphate + GMP + L-Glutamate (R01231, EC 6.3.5.2). Catalysed by GMP synthase (glutamine-hydrolysing): BZG35_12370.
Step 3: GMP <=> GDP. ATP + GMP <=> ADP + GDP (R00332, EC 2.7.4.8). Catalysed by guanylate kinase: BZG35_11695.
Step 4: GDP <=> GTP. ATP + GDP <=> ADP + GTP (R00330, EC 2.7.4.6). Catalysed by nucleoside-diphosphate kinase: BZG35_08775.

[Reaction sequence 4]
Step 1: UMP <=> UDP. ATP + UMP <=> ADP + UDP (R00158, EC 2.7.4.22). Catalysed by uridylate kinase: BZG35_11290.
Step 2: UDP <=> UTP. ATP + UDP <=> ADP + UTP (R00156, EC 2.7.4.6). Catalysed by nucleoside-diphosphate kinase: BZG35_08775.
Step 3: UTP => CTP. ATP + UTP + Ammonia <=> ADP + Orthophosphate + CTP (R00571, EC 6.3.4.2). Catalysed by CTP synthase: BZG35_10455. Alternatively: ATP + UTP + L-Glutamine + H2O <=> ADP + Orthophosphate + CTP + L-Glutamate (R00573, EC 6.3.4.2). Catalysed by CTP synthase: BZG35_10455.
Step 4: CTP <=> CDP. ATP + CDP <=> ADP + CTP (R00570, EC 2.7.4.6). Catalysed by nucleoside-diphosphate kinase: BZG35_08775.

[Reaction sequence 5 (genes listed for only part of it)]
Step 1: AMP => IMP. Reaction R00181. No gene is listed for this step.
Step 2: IMP => Inosine. IMP + H2O <=> Inosine + Orthophosphate (R01126, EC 3.1.3.5). Catalysed by 5'/3'-nucleotidase: BZG35_11865.
Step 3: From the substrate of step 1: AMP => Adenosine. AMP + H2O <=> Adenosine + Orthophosphate (R00183, EC 3.1.3.5). Catalysed by 5'/3'-nucleotidase: BZG35_11865.
Step 4: Adenosine => Inosine. Adenosine + H2O <=> Inosine + Ammonia (R01560, EC 3.5.4.4). Catalysed by purine-nucleoside/S-methyl-5'-thioadenosine phosphorylase / adenosine deaminase: BZG35_05860.
Step 5: Inosine <=> Hypoxanthine. Inosine + Orthophosphate <=> Hypoxanthine + alpha-D-Ribose 1-phosphate (R01863, EC 2.4.2.1). Catalysed by purine-nucleoside/S-methyl-5'-thioadenosine phosphorylase / adenosine deaminase: BZG35_05860.
Step 6: Hypoxanthine => Xanthine. Hypoxanthine + NAD+ + H2O <=> Xanthine + NADH + H+ (R01768, EC 1.17.1.4). Catalysed by xanthine dehydrogenase YagR molybdenum-binding subunit: BZG35_10805; xanthine dehydrogenase YagS FAD-binding subunit: BZG35_10810; xanthine dehydrogenase YagT iron-sulfur-binding subunit: BZG35_10815.
Step 7: Xanthine => Urate. Xanthine + NAD+ + H2O <=> Urate + NADH + H+ (R02103, EC 1.17.1.4). Catalysed by xanthine dehydrogenase YagR molybdenum-binding subunit: BZG35_10805; xanthine dehydrogenase YagS FAD-binding subunit: BZG35_10810; xanthine dehydrogenase YagT iron-sulfur-binding subunit: BZG35_10815.

[Reaction sequence 6]
Step 1: IMP => N6-(1,2-Dicarboxyethyl)-AMP. GTP + IMP + L-Aspartate <=> GDP + Orthophosphate + N6-(1,2-Dicarboxyethyl)-AMP (R01135, EC 6.3.4.4). Catalysed by adenylosuccinate synthase: BZG35_13965.
Step 2: N6-(1,2-Dicarboxyethyl)-AMP => AMP. N6-(1,2-Dicarboxyethyl)-AMP <=> Fumarate + AMP (R01083, EC 4.3.2.2). Catalysed by adenylosuccinate lyase: BZG35_13775.
Step 3: AMP <=> ADP. ATP + AMP <=> 2 ADP (R00127, EC 2.7.4.3). Catalysed by adenylate kinase: BZG35_06900.
Step 4: ADP <=> ATP. ATP + NDP <=> ADP + Nucleoside triphosphate (R00331, EC 2.7.4.6). Catalysed by nucleoside-diphosphate kinase: BZG35_08775.

[Reaction sequence 7 (genes listed for only part of it)]
Step 1: GMP => Guanosine. GMP + H2O <=> Guanosine + Orthophosphate (R01227, EC 3.1.3.5). Catalysed by 5'/3'-nucleotidase: BZG35_11865.
Step 2: Guanosine <=> Guanine. Guanosine + Orthophosphate <=> Guanine + alpha-D-Ribose 1-phosphate (R02147, EC 2.4.2.1). Catalysed by purine-nucleoside/S-methyl-5'-thioadenosine phosphorylase / adenosine deaminase: BZG35_05860.
Step 3: Guanine => Xanthine. Reaction R01676. No gene is listed for this step.
Step 4: Xanthine => Urate. Reaction R02103 (BZG35_10805, BZG35_10810, BZG35_10815), as in step 7 of reaction sequence 5.

[Further reactions]
AMP => Adenine. AMP + H2O <=> Adenine + D-Ribose 5-phosphate (R00182, EC 3.2.2.4). Catalysed by AMP nucleosidase: BZG35_03260.
Adenine => Hypoxanthine. Adenine + H2O <=> Hypoxanthine + Ammonia (R01244, EC 3.5.4.2). Catalysed by adenine deaminase: BZG35_13505.
Hypoxanthine => IMP. IMP + Diphosphate <=> Hypoxanthine + 5-Phospho-alpha-D-ribose 1-diphosphate (R01132, EC 2.4.2.8). Catalysed by hypoxanthine phosphoribosyltransferase: BZG35_03765.
dGTP => Deoxyguanosine. dGTP + H2O <=> Deoxyguanosine + Triphosphate (R01856, EC 3.1.5.1). Catalysed by dGTPase: BZG35_05290.
dGMP => Deoxyguanosine. dGMP + H2O <=> Deoxyguanosine + Orthophosphate (R01968, EC 3.1.3.5, 3.1.3.89). Catalysed by 5'/3'-nucleotidase: BZG35_11865; 5'-nucleotidase: BZG35_07375.
Guanine => GMP. GMP + Diphosphate <=> Guanine + 5-Phospho-alpha-D-ribose 1-diphosphate (R01229, EC 2.4.2.8). Catalysed by hypoxanthine phosphoribosyltransferase: BZG35_03765.
dGMP <=> dGDP. ATP + dGMP <=> ADP + dGDP (R02090, EC 2.7.4.8). Catalysed by guanylate kinase: BZG35_11695.
UMP => Uridine. UMP + H2O <=> Uridine + Orthophosphate (R00963, EC 3.1.3.5). Catalysed by 5'/3'-nucleotidase: BZG35_11865.
Uridine => UMP. ATP + Uridine <=> ADP + UMP (R00964, EC 2.7.1.48). Catalysed by uridine kinase: BZG35_07815.
Uridine => UMP. GTP + Uridine <=> GDP + UMP (R00968, EC 2.7.1.48). Catalysed by uridine kinase: BZG35_07815.
CMP => Cytidine. CMP + H2O <=> Cytidine + Orthophosphate (R00511, EC 3.1.3.5). Catalysed by 5'/3'-nucleotidase: BZG35_11865.
Cytidine => CMP. ATP + Cytidine <=> ADP + CMP (R00513, EC 2.7.1.48). Catalysed by uridine kinase: BZG35_07815.
CMP <=> CDP. ATP + CMP <=> ADP + CDP (R00512, EC 2.7.4.25). Catalysed by CMP/dCMP kinase: BZG35_04035.
Cytidine => CMP. GTP + Cytidine <=> GDP + CMP (R00517, EC 2.7.1.48). Catalysed by uridine kinase: BZG35_07815.
dUMP => dUDP. ATP + dUMP <=> ADP + dUDP (R02098, EC 2.7.4.9). Catalysed by dTMP kinase: BZG35_09860.
dUMP => Deoxyuridine. dUMP + H2O <=> Deoxyuridine + Orthophosphate (R02102, EC 3.1.3.5, 3.1.3.89). Catalysed by 5'/3'-nucleotidase: BZG35_11865; 5'-nucleotidase: BZG35_07375.
dCMP => Deoxycytidine. dCMP + H2O <=> Deoxycytidine + Orthophosphate (R01664, EC 3.1.3.5, 3.1.3.89). Catalysed by 5'/3'-nucleotidase: BZG35_11865; 5'-nucleotidase: BZG35_07375.
dCMP <=> dCDP. ATP + dCMP <=> ADP + dCDP (R01665, EC 2.7.4.25). Catalysed by CMP/dCMP kinase: BZG35_04035.
dCTP => dUTP. dCTP + H2O <=> dUTP + Ammonia (R02325, EC 3.5.4.13). Catalysed by dCTP deaminase: BZG35_03135.
dTMP => Thymidine. dTMP + H2O <=> Thymidine + Orthophosphate (R01569, EC 3.1.3.5, 3.1.3.89). Catalysed by 5'/3'-nucleotidase: BZG35_11865; 5'-nucleotidase: BZG35_07375.
dTTP => dTMP. dTTP + H2O <=> dTMP + Diphosphate (R11323, EC 3.6.1.9, 3.6.1.-). Catalysed by nucleoside triphosphate diphosphatase: BZG35_10915; nucleoside triphosphate pyrophosphatase: BZG35_01425, BZG35_12145.
Adenosine <=> Adenine. Adenosine + Orthophosphate <=> Adenine + alpha-D-Ribose 1-phosphate (R01561, EC 2.4.2.1). Catalysed by purine-nucleoside/S-methyl-5'-thioadenosine phosphorylase / adenosine deaminase: BZG35_05860.
Xanthine => Xanthosine 5'-phosphate. Xanthosine 5'-phosphate + Diphosphate <=> Xanthine + 5-Phospho-alpha-D-ribose 1-diphosphate (R02142, EC 2.4.2.8). Catalysed by hypoxanthine phosphoribosyltransferase: BZG35_03765.
Xanthosine 5'-phosphate => Xanthosine. Xanthosine 5'-phosphate + H2O <=> Xanthosine + Orthophosphate (R02719, EC 3.1.3.5). Catalysed by 5'/3'-nucleotidase: BZG35_11865.
ATP => AMP. ATP + H2O <=> AMP + Diphosphate (R00087, EC 3.6.1.9). Catalysed by nucleoside triphosphate diphosphatase: BZG35_10915.
GTP => GMP. GTP + H2O <=> GMP + Diphosphate (R00426, EC 3.6.1.9). Catalysed by nucleoside triphosphate diphosphatase: BZG35_10915.
UTP => UMP. UTP + H2O <=> UMP + Diphosphate (R00662, EC 3.6.1.9, 3.6.1.-). Catalysed by nucleoside triphosphate diphosphatase: BZG35_10915; nucleoside triphosphate pyrophosphatase: BZG35_01425, BZG35_12145.
CTP => CMP. CTP + H2O <=> CMP + Diphosphate (R00515, EC 3.6.1.9, 3.6.1.-). Catalysed by nucleoside triphosphate diphosphatase: BZG35_10915; nucleoside triphosphate pyrophosphatase: BZG35_01425, BZG35_12145.
XTP => Xanthosine 5'-phosphate. XTP + H2O <=> Xanthosine 5'-phosphate + Diphosphate (R02720, EC 3.6.1.66). Catalysed by XTP/dITP diphosphohydrolase: BZG35_01725.
dIDP <=> dITP. ATP + dIDP <=> ADP + dITP (R03530, EC 2.7.4.6). Catalysed by nucleoside-diphosphate kinase: BZG35_08775.
dITP => 2'-Deoxyinosine 5'-phosphate. dITP + H2O <=> 2'-Deoxyinosine 5'-phosphate + Diphosphate (R03531, EC 3.6.1.66). Catalysed by XTP/dITP diphosphohydrolase: BZG35_01725.
2'-Deoxyinosine 5'-phosphate => Deoxyinosine. 2'-Deoxyinosine 5'-phosphate + H2O <=> Deoxyinosine + Orthophosphate (R12958, EC 3.1.3.5, 3.1.3.89). Catalysed by 5'/3'-nucleotidase: BZG35_11865; 5'-nucleotidase: BZG35_07375.
IDP <=> ITP. ATP + IDP <=> ADP + ITP (R00722, EC 2.7.4.6). Catalysed by nucleoside-diphosphate kinase: BZG35_08775.
dAMP <=> dADP. ATP + dAMP <=> ADP + dADP (R01547, EC 2.7.4.3). Catalysed by adenylate kinase: BZG35_06900.
dAMP => Deoxyadenosine. dAMP + H2O <=> Deoxyadenosine + Orthophosphate (R02088, EC 3.1.3.5, 3.1.3.89). Catalysed by 5'/3'-nucleotidase: BZG35_11865; 5'-nucleotidase: BZG35_07375.

This pathway is Nucleotide metabolism - Brevundimonas sp. LM2.
KEGG pathway brl01232
Class: Pathway map

[Modules complete in this genome]
Adenine ribonucleotide biosynthesis, IMP => ADP,ATP (M00049)
Guanine ribonucleotide biosynthesis, IMP => GDP,GTP (M00050)
Pyrimidine ribonucleotide biosynthesis, UMP => UDP/UTP,CDP/CTP (M00052)
Deoxyribonucleotide biosynthesis, ADP/GDP/CDP/UDP => dATP/dGTP/dCTP/dUTP (M00053)
Pyrimidine deoxyribonucleotide biosynthesis, UDP => dTTP (M00938)
Adenine ribonucleotide degradation, AMP => Urate (M00958)
